One subsystem of GintestinalisAssemblageADH (maureencarey/paradigm), a genome-scale metabolic model of an organism or community that the file does not name: 4 reactions and 4 genes.
The model file names no subsystems; reactions are grouped by the subsystem or pathway that their identifiers have in BiGG, VMH, KEGG or MetaCyc, so a group may be only a fragment of its pathway.

reaction | equation | compartment | EC | gene rule | PMID
Thioredoxin reductase (NADPH) | H+ + NADPH + Oxidized thioredoxin => NADP+ + Reduced thioredoxin | cytoplasm | 1.6.4.5, 1.8.1.9 | DHA2_9827-t26_1-p1 | -
Calcium transport via ABC system | ATP [cytoplasm] + Calcium [extracellular] + H2O [cytoplasm] => ADP [cytoplasm] + Calcium [cytoplasm] + H+ [cytoplasm] + Phosphate [cytoplasm] | several | 3.6.3.8 | DHA2_32658-t26_1-p1 | -
ATP synthase (four protons for one ATP) | ADP [cytoplasm] + 4 H+ [extracellular] + Phosphate [cytoplasm] => ATP [cytoplasm] + H2O [cytoplasm] + 3 H+ [cytoplasm] | several | 3.6.3.14 | (DHA2_12216-t26_1-p1 and DHA2_7532-t26_1-p1) or DHA2_12216-t26_1-p1 | -
ATP synthase (four protons for one ATP) | ADP [mitochondrion] + 4 H+ [cytoplasm] + Phosphate [mitochondrion] => ATP [mitochondrion] + H2O [mitochondrion] + 3 H+ [mitochondrion] | several | 3.6.3.14 | - | -

Genes: DHA2_9827-t26_1-p1, DHA2_32658-t26_1-p1, DHA2_12216-t26_1-p1, DHA2_7532-t26_1-p1

Subsystem: Oxidative Phosphorylation